pyruvate fermentation to ethanol II in an organism or community that the file does not name
Subsystem of filtered-Reactions.tbl (DriesClose/Validation-PaRMMoSaHN), a genome-scale metabolic model of an organism or community that the file does not name. It holds 17 reactions and 5 genes.

reaction | equation | compartment | EC | gene rule | PMID
rxn00543_c0: Ethanol:NAD+ oxidoreductase | NAD + Ethanol <-> H+ + NADH + Acetaldehyde | cytosol | 1.1.1.1 | KDHFCO_12640 | -
rxn00763_c0: Glycerol:NAD+ oxidoreductase | NAD + Glycerol <-> H+ + NADH + D-Glyceraldehyde | cytosol | 1.1.1.1 | KDHFCO_01455 or KDHFCO_01865 or KDHFCO_06540 or KDHFCO_10675 or KDHFCO_12640 | -
rxn01530_c0: Retinol:NAD+ oxidoreductase | NAD + Retinol <-> H+ + NADH + Retinal | cytosol | 1.1.1.1 | KDHFCO_12640 | -
rxn01710_c0: Propane-1,3-diol:NAD+ 1-oxidoreductase | H+ + NADH + Propanal <-> NAD + Optal | cytosol | 1.1.1.1 | KDHFCO_12640 | -
rxn01902_c0: Phenylethylalcohol:NAD+ oxidoreductase | NAD + 2-phenylethanol <-> H+ + NADH + alpha-Tolualdehyde | cytosol | 1.1.1.1 | KDHFCO_12640 | -
rxn02996_c0: 4-Hydroxyphenylethanol:NAD+ oxidoreductase | NAD + Tyrosol <-> H+ + NADH + 4-Hydroxyphenylacetaldehyde | cytosol | 1.1.1.1 | KDHFCO_12640 | -
rxn03282_c0: rxn03282 | NAD + 5beta-Cholestane-3alpha,7alpha,26-triol <-> H+ + NADH + 3alpha,7alpha-Dihydroxy-5beta-cholestan-26-al | cytosol | 1.1.1.1 | KDHFCO_12640 | -
rxn03333_c0: 3,4-Dihydroxyphenylethyleneglycol:NAD+ oxidoreductase | NAD + 3,4-Dihydroxyphenylethyleneglycol <-> H+ + NADH + 3,4-Dihydroxymandelaldehyde | cytosol | 1.1.1.1 | KDHFCO_12640 | -
rxn03955_c0: 3-Methylbutanol:NAD(P) oxidoreductase | NAD + Isoamyl alcohol <-> H+ + NADH + 3-Methylbutanal | cytosol | 1.1.1.1 | KDHFCO_12640 | -
rxn04726_c0: 1-hydroxymethylnaphthalene:NAD+ oxidoreductase | NAD + 1-Naphthalenemethanol <-> H+ + NADH + 1-Naphthaldehyde | cytosol | 1.1.1.1 | KDHFCO_12640 | -
rxn04736_c0: (2-naphthyl)methanol:NAD+ oxidoreductase | NAD + (2-Naphthyl)methanol <-> H+ + NADH + 2-Naphthaldehyde | cytosol | 1.1.1.1 | KDHFCO_12640 | -
rxn04908_c0: Trichloroethanol:NAD+ oxidoreductase | H+ + NADH + Chloral hydrate -> H2O + NAD + Trichloroethanol | cytosol | 1.1.1.1 | KDHFCO_12640 | -
rxn11809_c0: alcophosphamide:NAD+ oxidoreductase | H+ + NADH + Aldophosphamide <-> NAD + Alcophosphamide | cytosol | 1.1.1.1 | KDHFCO_12640 | -
rxn11834_c0: 2-phenyl-1,3-propanediol monocarbamate:NAD+ oxidoreductase | NAD + 2-Phenyl-1,3-propanediol monocarbamate <-> H+ + NADH + 3-Carbamoyl-2-phenylpropionaldehyde | cytosol | 1.1.1.1 | KDHFCO_12640 | -
rxn11838_c0: 4-hydroxy-5-phenyltetrahydro-1,3-oxazin-2-one:NAD+ oxidoreductase | NAD + 4-Hydroxy-5-phenyltetrahydro-1,3-oxazin-2-one <-> H+ + NADH + 5-Phenyl-1,3-oxazinane-2,4-dione | cytosol | 1.1.1.1 | KDHFCO_12640 | -
rxn14054_c0: trans-3-Chloro-2-propene-1-ol:NAD+ oxidoreductase | NAD + trans-3-Chloro-2-propene-1-ol <-> H+ + NADH + 3-Chloroallyl aldehyde | cytosol | 1.1.1.1 | KDHFCO_12640 | -
rxn14089_c0: cis-3-Chloro-2-propene-1-ol:NAD+ oxidoreductase | NAD + cis-3-Chloro-2-propene-1-ol <-> H+ + NADH + cis-3-Chloroallyl aldehyde | cytosol | 1.1.1.1 | KDHFCO_12640 | -

Genes: KDHFCO_12640, KDHFCO_01455, KDHFCO_01865, KDHFCO_06540, KDHFCO_10675